Amino acids and related molecules in Limosilactobacillus reuteri
Subsystem of Lreu_ca_gp (Lactobacillus_reuteri_MM41A_GEM), a genome-scale metabolic model of Limosilactobacillus reuteri. It holds 9 reactions and 7 genes.
The model file names no subsystems; reactions are grouped by the subsystem or pathway that their identifiers have in BiGG, VMH, KEGG or MetaCyc, so a group may be only a fragment of its pathway.

1. Tetrahydrodipicolinate acetyltransferase, EC 2.3.1.-, 2.3.1.89
   Acetyl-CoA + H2O + 2,3,4,5-Tetrahydrodipicolinate => Coenzyme A + N Acetyl L 2 amino 6 oxopimelate  (cytosol)
   Genes: G_MBLCLPDI_00695

2. Acetyl L L diaminopimelate aminotransferase
   L-Glutamate + N Acetyl L 2 amino 6 oxopimelate => 2-Oxoglutarate + N6 Acetyl LL 2 6 diaminopimelate  (cytosol)
   Genes: G_MBLCLPDI_00699

3. N6 acetyl LL 2 6 diaminoheptanedioate amidohydrolase
   H2O + N6 Acetyl LL 2 6 diaminopimelate <=> LL-2,6-Diaminoheptanedioate + Acetate  (cytosol)
   Genes: G_MBLCLPDI_00696

4. Tryptophanase  L cysteine, EC 4.4.1.1, 4.4.1.28, 4.4.1.8
   L-Cysteine + H2O => H+ + Hydrogen sulfide + Ammonium + Pyruvate  (cytosol)
   Genes: G_MBLCLPDI_00320

5. 2 keto 4 methylthiobutyrate transamination
   L-Aspartate + 2-keto-4-methylthiobutyrate => L-Methionine + Oxaloacetate  (cytosol)
   Genes: G_MBLCLPDI_00378

6. L methionine R oxide  H2O2
   Hydrogen peroxide + L-Methionine => H2O + L methionine R oxide  (cytosol)
   Genes: G_MBLCLPDI_00204

7. L methionine R oxide reductase  trdrd
   Reduced thioredoxin + L methionine R oxide => H2O + L-Methionine + Oxidized thioredoxin  (cytosol)
   Genes: G_MBLCLPDI_00204

8. L methionine S oxide reductase  H2O2
   Hydrogen peroxide + L-Methionine => H2O + L Methionine S oxide  (cytosol)
   Genes: G_MBLCLPDI_01332

9. L methionine S oxide reductase  trdrd, EC 1.8.4.13, 1.8.4.14
   Reduced thioredoxin + L Methionine S oxide => H2O + L-Methionine + Oxidized thioredoxin  (cytosol)
   Genes: G_MBLCLPDI_01332

Genes: G_MBLCLPDI_00696, G_MBLCLPDI_00695, G_MBLCLPDI_00699, G_MBLCLPDI_00204, G_MBLCLPDI_01332, G_MBLCLPDI_00320, G_MBLCLPDI_00378